Generic genome-scale metabolic model of Homo sapiens (WalhoutLab/eFPA): Keratan sulfate biosynthesis
Organism: Homo sapiens
59 reactions and 22 genes.

1. HMR_7335, EC 2.4.99.6
   CMP-N-acetylneuraminate + l2fn2m2masn -> CMP + H+ + keratan sulfate I biosynthesis, precursor 1  (Golgi apparatus)
   Genes: ST3GAL4 or ST3GAL3

2. HMR_7336
   keratan sulfate I biosynthesis, precursor 1 + UDP-N-acetylglucosamine -> H+ + keratan sulfate I biosynthesis, precursor 2 + UDP  (Golgi apparatus)
   Genes: B3GNT7 or B3GNT2 or B4GAT1 or QTGAL or B3GNT4 or B3GNT8 or B3GNT3

3. HMR_7337
   keratan sulfate I biosynthesis, precursor 2 + UDP-galactose -> H+ + keratan sulfate I biosynthesis, precursor 3 + UDP  (Golgi apparatus)
   Genes: B4GALT1 or B4GALT2 or B4GALT5 or B4GALT3

4. HMR_7338
   keratan sulfate I biosynthesis, precursor 3 + UDP-N-acetylglucosamine -> H+ + keratan sulfate I biosynthesis, precursor 4 + UDP  (Golgi apparatus)
   Genes: B3GNT7 or B3GNT2 or B4GAT1 or QTGAL or B3GNT4 or B3GNT8 or B3GNT3

5. HMR_7339, EC 2.8.2.-
   keratan sulfate I biosynthesis, precursor 4 + PAPS -> H+ + keratan sulfate I biosynthesis, precursor 5 + PAP  (Golgi apparatus)
   Genes: CHST5 or CHST4 or CHST2 or CHST6

6. HMR_7340
   keratan sulfate I biosynthesis, precursor 5 + UDP-galactose -> H+ + keratan sulfate I biosynthesis, precursor 6 + UDP  (Golgi apparatus)
   Genes: B4GALT1 or B4GALT2 or B4GALT5 or B4GALT3

7. HMR_7341
   keratan sulfate I biosynthesis, precursor 6 + UDP-N-acetylglucosamine -> H+ + keratan sulfate I biosynthesis, precursor 7 + UDP  (Golgi apparatus)
   Genes: B3GNT7 or B3GNT2 or B4GAT1 or QTGAL or B3GNT4 or B3GNT8 or B3GNT3

8. HMR_7342, EC 2.8.2.-
   keratan sulfate I biosynthesis, precursor 7 + PAPS -> H+ + keratan sulfate I biosynthesis, precursor 8 + PAP  (Golgi apparatus)
   Genes: CHST5 or CHST4 or CHST2 or CHST6

9. HMR_7343
   keratan sulfate I biosynthesis, precursor 8 + UDP-galactose -> H+ + keratan sulfate I biosynthesis, precursor 9 + UDP  (Golgi apparatus)
   Genes: B4GALT1 or B4GALT2 or B4GALT5 or B4GALT3

10. HMR_7344
   keratan sulfate I biosynthesis, precursor 9 + UDP-N-acetylglucosamine -> H+ + keratan sulfate I biosynthesis, precursor 10 + UDP  (Golgi apparatus)
   Genes: B3GNT7 or B3GNT2 or B4GAT1 or QTGAL or B3GNT4 or B3GNT8 or B3GNT3

11. HMR_7345, EC 2.8.2.-
   keratan sulfate I biosynthesis, precursor 10 + PAPS -> H+ + keratan sulfate I biosynthesis, precursor 11 + PAP  (Golgi apparatus)
   Genes: CHST5 or CHST4 or CHST2 or CHST6

12. HMR_7346
   keratan sulfate I biosynthesis, precursor 11 + UDP-galactose -> H+ + keratan sulfate I biosynthesis, precursor 12 + UDP  (Golgi apparatus)
   Genes: B4GALT1 or B4GALT2 or B4GALT5 or B4GALT3

13. HMR_7347
   keratan sulfate I biosynthesis, precursor 12 + UDP-N-acetylglucosamine -> H+ + keratan sulfate I biosynthesis, precursor 13 + UDP  (Golgi apparatus)
   Genes: B3GNT7 or B3GNT2 or B4GAT1 or QTGAL or B3GNT4 or B3GNT8 or B3GNT3

14. HMR_7348, EC 2.8.2.-
   keratan sulfate I biosynthesis, precursor 13 + PAPS -> H+ + keratan sulfate I biosynthesis, precursor 14 + PAP  (Golgi apparatus)
   Genes: CHST5 or CHST4 or CHST2 or CHST6

15. HMR_7349
   keratan sulfate I biosynthesis, precursor 14 + UDP-galactose -> H+ + keratan sulfate I biosynthesis, precursor 15 + UDP  (Golgi apparatus)
   Genes: B4GALT1 or B4GALT2 or B4GALT5 or B4GALT3

16. HMR_7350
   keratan sulfate I biosynthesis, precursor 15 + UDP-N-acetylglucosamine -> H+ + keratan sulfate I biosynthesis, precursor 16 + UDP  (Golgi apparatus)
   Genes: B3GNT7 or B3GNT2 or B4GAT1 or QTGAL or B3GNT4 or B3GNT8 or B3GNT3

17. HMR_7351, EC 2.8.2.-
   keratan sulfate I biosynthesis, precursor 16 + PAPS -> H+ + keratan sulfate I biosynthesis, precursor 17 + PAP  (Golgi apparatus)
   Genes: CHST5 or CHST4 or CHST2 or CHST6

18. HMR_7352
   keratan sulfate I biosynthesis, precursor 17 + UDP-galactose -> H+ + keratan sulfate I biosynthesis, precursor 18 + UDP  (Golgi apparatus)
   Genes: B4GALT1 or B4GALT2 or B4GALT5 or B4GALT3

19. HMR_7353
   keratan sulfate I biosynthesis, precursor 18 + UDP-N-acetylglucosamine -> H+ + keratan sulfate I biosynthesis, precursor 19 + UDP  (Golgi apparatus)
   Genes: B3GNT7 or B3GNT2 or B4GAT1 or QTGAL or B3GNT4 or B3GNT8 or B3GNT3

20. HMR_7354, EC 2.8.2.-
   keratan sulfate I biosynthesis, precursor 19 + PAPS -> H+ + keratan sulfate I biosynthesis, precursor 20 + PAP  (Golgi apparatus)
   Genes: CHST5 or CHST4 or CHST2 or CHST6

21. HMR_7355
   keratan sulfate I biosynthesis, precursor 20 + UDP-galactose -> H+ + keratan sulfate I biosynthesis, precursor 21 + UDP  (Golgi apparatus)
   Genes: B4GALT1 or B4GALT2 or B4GALT5 or B4GALT3

22. HMR_7356
   keratan sulfate I biosynthesis, precursor 21 + UDP-N-acetylglucosamine -> H+ + keratan sulfate I biosynthesis, precursor 22 + UDP  (Golgi apparatus)
   Genes: B3GNT7 or B3GNT2 or B4GAT1 or QTGAL or B3GNT4 or B3GNT8 or B3GNT3

23. HMR_7357, EC 2.8.2.-
   keratan sulfate I biosynthesis, precursor 22 + PAPS -> H+ + keratan sulfate I biosynthesis, precursor 23 + PAP  (Golgi apparatus)
   Genes: CHST5 or CHST4 or CHST2 or CHST6

24. HMR_7358
   keratan sulfate I biosynthesis, precursor 23 + UDP-galactose -> H+ + keratan sulfate I biosynthesis, precursor 24 + UDP  (Golgi apparatus)
   Genes: B4GALT1 or B4GALT2 or B4GALT5 or B4GALT3

25. HMR_7359
   keratan sulfate I biosynthesis, precursor 24 + UDP-N-acetylglucosamine -> H+ + keratan sulfate I biosynthesis, precursor 25 + UDP  (Golgi apparatus)
   Genes: B3GNT7 or B3GNT2 or B4GAT1 or QTGAL or B3GNT4 or B3GNT8 or B3GNT3

26. HMR_7360, EC 2.8.2.-
   keratan sulfate I biosynthesis, precursor 25 + PAPS -> H+ + keratan sulfate I biosynthesis, precursor 26 + PAP  (Golgi apparatus)
   Genes: CHST5 or CHST4 or CHST2 or CHST6

27. HMR_7361
   keratan sulfate I biosynthesis, precursor 26 + UDP-galactose -> H+ + keratan sulfate I biosynthesis, precursor 27 + UDP  (Golgi apparatus)
   Genes: B4GALT1 or B4GALT2 or B4GALT5 or B4GALT3

28. HMR_7362
   keratan sulfate I biosynthesis, precursor 27 + UDP-N-acetylglucosamine -> H+ + keratan sulfate I biosynthesis, precursor 28 + UDP  (Golgi apparatus)
   Genes: B3GNT7 or B3GNT2 or B4GAT1 or QTGAL or B3GNT4 or B3GNT8 or B3GNT3

29. HMR_7363, EC 2.8.2.-
   keratan sulfate I biosynthesis, precursor 28 + PAPS -> H+ + keratan sulfate I biosynthesis, precursor 29 + PAP  (Golgi apparatus)
   Genes: CHST5 or CHST4 or CHST2 or CHST6

30. HMR_7364
   keratan sulfate I biosynthesis, precursor 29 + UDP-galactose -> H+ + keratan sulfate I biosynthesis, precursor 30 + UDP  (Golgi apparatus)
   Genes: B4GALT1 or B4GALT2 or B4GALT5 or B4GALT3

31. HMR_7365
   keratan sulfate I biosynthesis, precursor 30 + UDP-N-acetylglucosamine -> H+ + keratan sulfate I biosynthesis, precursor 31 + UDP  (Golgi apparatus)
   Genes: B3GNT7 or B3GNT2 or B4GAT1 or QTGAL or B3GNT4 or B3GNT8 or B3GNT3

32. HMR_7366, EC 2.8.2.-
   keratan sulfate I biosynthesis, precursor 31 + PAPS -> H+ + keratan sulfate I biosynthesis, precursor 32 + PAP  (Golgi apparatus)
   Genes: CHST5 or CHST4 or CHST2 or CHST6

33. HMR_7367
   keratan sulfate I biosynthesis, precursor 32 + UDP-galactose -> H+ + keratan sulfate I biosynthesis, precursor 33 + UDP  (Golgi apparatus)
   Genes: B4GALT1 or B4GALT2 or B4GALT5 or B4GALT3

34. HMR_7368
   keratan sulfate I biosynthesis, precursor 33 + UDP-N-acetylglucosamine -> H+ + keratan sulfate I biosynthesis, precursor 34 + UDP  (Golgi apparatus)
   Genes: B3GNT7 or B3GNT2 or B4GAT1 or QTGAL or B3GNT4 or B3GNT8 or B3GNT3

35. HMR_7369, EC 2.8.2.-
   keratan sulfate I biosynthesis, precursor 34 + PAPS -> H+ + keratan sulfate I biosynthesis, precursor 35 + PAP  (Golgi apparatus)
   Genes: CHST5 or CHST4 or CHST2 or CHST6

36. HMR_7370
   keratan sulfate I biosynthesis, precursor 35 + UDP-galactose -> H+ + keratan sulfate I biosynthesis, precursor 36 + UDP  (Golgi apparatus)
   Genes: B4GALT1 or B4GALT2 or B4GALT5 or B4GALT3

37. HMR_7371, EC 2.8.2.17, 2.8.2.21
   keratan sulfate I biosynthesis, precursor 36 + PAPS -> H+ + keratan sulfate I + PAP  (Golgi apparatus)
   Genes: CHST3 or CHST7 or CHST1

38. HMR_7442, EC 2.4.99.4
   CMP-N-acetylneuraminate + core 2 -> CMP + H+ + keratan sulfate II biosynthesis, precursor 1  (Golgi apparatus)
   Genes: ST3GAL1 or ST3GAL4 or ST3GAL2

39. HMR_7443
   keratan sulfate II biosynthesis, precursor 1 + UDP-galactose -> H+ + keratan sulfate II biosynthesis, precursor 2 + UDP  (Golgi apparatus)
   Genes: B4GALT1 or B4GALT2 or B4GALT5 or B4GALT3

40. HMR_7444
   keratan sulfate II biosynthesis, precursor 2 + UDP-N-acetylglucosamine -> H+ + keratan sulfate II biosynthesis, precursor 3 + UDP  (Golgi apparatus)
   Genes: B3GNT7 or B3GNT2 or B4GAT1 or QTGAL or B3GNT4 or B3GNT8 or B3GNT3

41. HMR_7445
   keratan sulfate II biosynthesis, precursor 3 + UDP-galactose -> H+ + keratan sulfate II biosynthesis, precursor 4 + UDP  (Golgi apparatus)
   Genes: B4GALT1 or B4GALT2 or B4GALT5 or B4GALT3

42. HMR_7446
   keratan sulfate II biosynthesis, precursor 4 + UDP-N-acetylglucosamine -> H+ + keratan sulfate II biosynthesis, precursor 5 + UDP  (Golgi apparatus)
   Genes: B3GNT7 or B3GNT2 or B4GAT1 or QTGAL or B3GNT4 or B3GNT8 or B3GNT3

43. HMR_7447, EC 2.8.2.-
   keratan sulfate II biosynthesis, precursor 5 + PAPS -> H+ + keratan sulfate II biosynthesis, precursor 6 + PAP  (Golgi apparatus)
   Genes: CHST5 or CHST4 or CHST2 or CHST6

44. HMR_7448
   keratan sulfate II biosynthesis, precursor 6 + UDP-galactose -> H+ + keratan sulfate II biosynthesis, precursor 7 + UDP  (Golgi apparatus)
   Genes: B4GALT1 or B4GALT2 or B4GALT5 or B4GALT3

45. HMR_7449
   keratan sulfate II biosynthesis, precursor 7 + UDP-N-acetylglucosamine -> H+ + keratan sulfate II biosynthesis, precursor 8 + UDP  (Golgi apparatus)
   Genes: B3GNT7 or B3GNT2 or B4GAT1 or QTGAL or B3GNT4 or B3GNT8 or B3GNT3

46. HMR_7450, EC 2.8.2.-
   keratan sulfate II biosynthesis, precursor 8 + PAPS -> H+ + keratan sulfate II biosynthesis, precursor 9 + PAP  (Golgi apparatus)
   Genes: CHST5 or CHST4 or CHST2 or CHST6

47. HMR_7451
   keratan sulfate II biosynthesis, precursor 9 + UDP-galactose -> H+ + keratan sulfate II biosynthesis, precursor 10 + UDP  (Golgi apparatus)
   Genes: B4GALT1 or B4GALT2 or B4GALT5 or B4GALT3

48. HMR_7452, EC 2.8.2.17, 2.8.2.21
   keratan sulfate II biosynthesis, precursor 10 + PAPS -> H+ + keratan sulfate II (core 2-linked) + PAP  (Golgi apparatus)
   Genes: CHST3 or CHST7 or CHST1

49. HMR_7471
   core 4 + 2 UDP-galactose -> 2 H+ + keratan sulfate II (core 4-linked), biosynthesis, precursor 1 + 2 UDP  (Golgi apparatus)
   Genes: B4GALT1 or B4GALT2 or B4GALT5 or B4GALT3

50. HMR_7472, EC 2.4.99.4
   CMP-N-acetylneuraminate + keratan sulfate II (core 4-linked), biosynthesis, precursor 1 -> CMP + H+ + keratan sulfate II (core 4-linked), biosynthesis, precursor 2  (Golgi apparatus)
   Genes: ST3GAL1 or ST3GAL4 or ST3GAL2

51. HMR_7473
   keratan sulfate II (core 4-linked), biosynthesis, precursor 2 + UDP-N-acetylglucosamine -> H+ + keratan sulfate II (core 4-linked), biosynthesis, precursor 3 + UDP  (Golgi apparatus)
   Genes: B3GNT7 or B3GNT2 or B4GAT1 or QTGAL or B3GNT4 or B3GNT8 or B3GNT3

52. HMR_7474
   keratan sulfate II (core 4-linked), biosynthesis, precursor 3 + UDP-galactose -> H+ + keratan sulfate II (core 4-linked), biosynthesis, precursor 4 + UDP  (Golgi apparatus)
   Genes: B4GALT1 or B4GALT2 or B4GALT5 or B4GALT3

53. HMR_7475
   keratan sulfate II (core 4-linked), biosynthesis, precursor 4 + UDP-N-acetylglucosamine -> H+ + keratan sulfate II (core 4-linked), biosynthesis, precursor 5 + UDP  (Golgi apparatus)
   Genes: B3GNT7 or B3GNT2 or B4GAT1 or QTGAL or B3GNT4 or B3GNT8 or B3GNT3

54. HMR_7476, EC 2.8.2.-
   keratan sulfate II (core 4-linked), biosynthesis, precursor 5 + PAPS -> H+ + keratan sulfate II (core 4-linked), biosynthesis, precursor 6 + PAP  (Golgi apparatus)
   Genes: CHST5 or CHST4 or CHST2 or CHST6

55. HMR_7477
   keratan sulfate II (core 4-linked), biosynthesis, precursor 6 + UDP-galactose -> H+ + keratan sulfate II (core 4-linked), biosynthesis, precursor 7 + UDP  (Golgi apparatus)
   Genes: B4GALT1 or B4GALT2 or B4GALT5 or B4GALT3

56. HMR_7478
   keratan sulfate II (core 4-linked), biosynthesis, precursor 7 + UDP-N-acetylglucosamine -> H+ + keratan sulfate II (core 4-linked), biosynthesis, precursor 8 + UDP  (Golgi apparatus)
   Genes: B3GNT7 or B3GNT2 or B4GAT1 or QTGAL or B3GNT4 or B3GNT8 or B3GNT3

57. HMR_7479, EC 2.8.2.-
   keratan sulfate II (core 4-linked), biosynthesis, precursor 8 + PAPS -> H+ + keratan sulfate II (core 4-linked), biosynthesis, precursor 9 + PAP  (Golgi apparatus)
   Genes: CHST5 or CHST4 or CHST2 or CHST6

58. HMR_7480
   keratan sulfate II (core 4-linked), biosynthesis, precursor 9 + UDP-galactose -> H+ + keratan sulfate II (core 4-linked), biosynthesis, precursor 10 + UDP  (Golgi apparatus)
   Genes: B4GALT1 or B4GALT2 or B4GALT5 or B4GALT3

59. HMR_7481, EC 2.8.2.17, 2.8.2.21
   keratan sulfate II (core 4-linked), biosynthesis, precursor 10 + PAPS -> H+ + keratan sulfate II (core 4-linked) + PAP  (Golgi apparatus)
   Genes: CHST3 or CHST7 or CHST1